Sulfur metabolism - Chlamydia psittaci GR9
KEGG pathway cpsg00920
Organism: Chlamydia psittaci GR9 (Prokaryotes > Bacteria > Chlamydiota > Chlamydia)
Derived from the reference map by orthology, which does not show that the pathway is active here.
Class: Metabolism > Energy metabolism

Sulfur is an essential element for life and the metabolism of organic sulfur compounds plays an important role in the global sulfur cycle. Sulfur occurs in various oxidation states ranging from +6 in sulfate to -2 in sulfide (H2S). Sulfate reduction can occur in both an energy consuming assimilatory pathway and an energy producing dissimilatory pathway. The assimilatory pathway, which is found in a wide range of organisms, produces reduced sulfur compounds for the biosynthesis of S-containing amino acids and does not lead to direct excretion of sulfide. In the dissimilatory pathway, which is restricted to obligatory anaerobic bacterial and archaeal lineages, sulfate (or sulfur) is the terminal electron acceptor of the respiratory chain producing large quantities of inorganic sulfide. Both pathways start from the activation of sulfate by reaction with ATP to form adenylyl sulfate (APS). In the assimilatory pathway APS is converted to 3'-phosphoadenylyl sulfate (PAPS) and then reduced to sulfite, and sulfite is further reduced to sulfide by the assimilatory sulfite reductase. In the dissimilatory pathway APS is directly reduced to sulfite, and sulfite is further reduced to sulfide by the dissimilatory sulfite reductase. The capacity for oxidation of sulfur is quite widespread among bacteria and archaea, comprising phototrophs and chemolithoautotrophs. The SOX (sulfur-oxidation) system is a well-known sulfur oxidation pathway and is found in both photosynthetic and non-photosynthetic sulfur-oxidizing bacteria. Green sulfur bacteria and purple sulfur bacteria carry out anoxygenic photosynthesis with reduced sulfur compounds such as sulfide and elemental sulfur, as well as thiosulfate (in some species with the SOX system), as the electron donor for photoautotrophic growth. In some chemolithoautotrophic sulfur oxidizers (such as Thiobacillus denitrificans), it has been suggested that dissimilatory sulfur reduction enzymes operate in the reverse direction, forming a sulfur oxidation pathway from sulfite to APS and then to sulfate.

Reactions:
* Sulfite <=> Hydrogen sulfide. Hydrogen sulfide + 3 NADP+ + 3 H2O <=> Sulfite + 3 NADPH + 3 H+ (R00858, EC 1.8.1.2). Catalysed by sulfite reductase (NADPH) flavoprotein alpha-component: B598_0221.
* 3'-Phosphoadenylyl sulfate => Adenylyl sulfate. 3'-Phosphoadenylyl sulfate + H2O <=> Adenylyl sulfate + Orthophosphate (R00508, EC 3.1.3.7). Catalysed by 3'(2'), 5'-bisphosphate nucleotidase: B598_0900.
